AGORA2 Escherichia coli EC1863: Citric acid cycle
Organism: Escherichia coli EC1863
24 reactions and 36 genes.

- Citrate ⇌ cis-Aconitate + H2O in the cytosol. aconitase (half-reaction A, Citrate hydro-lyase) (EC 4.2.1.3), encoded by ECEC1863_RS00730 or (ECEC1863_RS17585 and ECEC1863_RS17585). MetaNetX MNXR443.
- cis-Aconitate + H2O ⇌ Isocitrate in the cytosol. aconitase (half-reaction B, Isocitrate hydro-lyase) (EC 4.2.1.3), encoded by ECEC1863_RS00730 or (ECEC1863_RS17585 and ECEC1863_RS17585). MetaNetX MNXR30609.
- Isocitrate + NAD+ → 2-Oxoglutarate + CO2 + NADH in the cytosol. isocitrate dehydrogenase NAD irreversible, no gene assigned.
- 2-Oxoglutarate + H+ + Thiamine diphosphate → 3-Carboxy-1-hydroxypropyl-ThPP + CO2 in the cytosol. 2-oxoglutarate dehydrogenase (EC 1.2.4.2), encoded by 1005548.3.5149_13.peg or 1005548.3.569_11.peg or 1005548.3.570_12.peg. MetaNetX MNXR70375.
- 3-Carboxy-1-hydroxypropyl-ThPP + lipoamide ⇌ S-Succinyldihydrolipoamide + Thiamine diphosphate in the cytosol. 3-Carboxy-1-hydroxypropyl-ThPP:lipoamide (EC 1.2.4.2), encoded by 1005548.3.5149_13.peg or 1005548.3.569_11.peg or 1005548.3.570_12.peg. MetaNetX MNXR79613.
- Isocitrate + NADP+ → 2-Oxoglutarate + CO2 + NADPH in the cytosol. Isocitrate Dehydrogenase (NADP) (EC 1.1.1.42), encoded by 1005548.3.1293_7.peg.
- Isocitrate → glyoxylate + Succinate in the cytosol. Isocitrate lyase (EC 4.1.3.1), encoded by 1005548.3.4622_41.peg. MetaNetX MNXR31733.
- FAD + Succinate → FADH2 + Fumarate in the cytosol. succinate dehydrogenase, no gene assigned.
- Fumarate + Menaquinol 8 → Menaquinone 8 + Succinate in the cytosol. fumarate reductase (EC 1.3.99.1), encoded by 1005548.3.4796_26.peg or 1005548.3.4797_24.peg. MetaNetX MNXR26704.
- Menaquinone 8 + Succinate → Fumarate + Menaquinol 8 in the cytosol. succinate dehydrogenase (irreversible) (menaquinone8), encoded by 1005548.3.564_29.peg or 1005548.3.565_33.peg.
- 2-Demethylmenaquinol 8 + Fumarate → 2-Demethylmenaquinone 8 + Succinate in the cytosol. fumarate reductase (EC 1.3.99.1), encoded by 1005548.3.4796_26.peg or 1005548.3.4797_24.peg. MetaNetX MNXR69006.
- Ubiquinone-8 + Succinate → Fumarate + Ubiquinol-8 in the cytosol. succinate dehydrogenase (irreversible) (EC 1.3.5.2), encoded by 1005548.3.564_29.peg or 1005548.3.565_33.peg. MetaNetX MNXR69008.
- Fumarate + Ubiquinol-8 → Ubiquinone-8 + Succinate in the cytosol. fumarate reductase (EC 1.3.99.1), no gene assigned.
- ATP + CoA + Succinate ⇌ ADP + phosphate + Succinyl-CoA in the cytosol. succinyl-CoA synthetase (ADP-forming) (EC 6.2.1.5), encoded by 1005548.3.571_21.peg or 1005548.3.572_20.peg. MetaNetX MNXR4958.
- dihydrolipoamide + Succinyl-CoA → S-Succinyldihydrolipoamide + CoA in the cytosol. succinyl-CoA:enzyme N6-(dihydrolipoyl)lysine S-succinyltransferase, irreversible, encoded by 1005548.3.5149_13.peg or 1005548.3.569_11.peg or 1005548.3.570_12.peg.
- Fumarate + H2O ⇌ L-malate in the cytosol. Fumarase (EC 4.2.1.2), encoded by 1005548.3.1804_36.peg or 1005548.3.1805_34.peg or 1005548.3.4765_35.peg or 1005548.3.4783_36.peg or 1005548.3.576_37.peg. Rhea 12463; KEGG R01082; MetaNetX MNXR99705.
- FAD + L-malate → FADH2 + Oxaloacetate in the cytosol. (S)-Malate:FAD oxidoreductase, irreversible, encoded by ECEC1863_RS12395 or WP_000758066.1.
- L-malate + NAD+ ⇌ H+ + NADH + Oxaloacetate in the cytosol. Malate Dehydrogenase (EC 1.1.1.299, 1.1.1.37), encoded by 1005548.3.3740_38.peg. Rhea 21435; KEGG R00342; MetaNetX MNXR101439.
- ITP(3-) + Oxaloacetate → CO2 + IDP(3-) + Phosphoenolpyruvate in the cytosol. ITP oxaloacetate carboxy lyase adding ITP phosphoenolpyruvate forming, irreversible, encoded by ECEC1863_RS05295.
- Citrate + CoA + H+ ⇌ Acetyl-CoA + H2O + Oxaloacetate in the cytosol. Oxaloacetate synthase, reversible (EC 2.3.3.1, 2.3.3.3, 4.1.3.7), encoded by 1005548.3.561.peg. MetaNetX MNXR1298.
- ATP + Oxaloacetate → ADP + CO2 + Phosphoenolpyruvate in the cytosol. phosphoenolpyruvate carboxykinase (EC 4.1.1.49), encoded by ECEC1863_RS06620.
- L-malate + NAD+ → CO2 + NADH + Pyruvate in the cytosol. malic enzyme (NAD) (EC 1.1.1.38), encoded by ECEC1863_RS16815 or WP_000433455.1. MetaNetX MNXR3470.
- Citrate → Acetate + Oxaloacetate in the cytosol. Citrate Lyase (EC 4.1.3.6), encoded by ECEC1863_RS22590 or ECEC1863_RS22595 or ECEC1863_RS22585. Rhea 10763; KEGG R00362; MetaNetX MNXR96731.
- FADH2 + Ubiquinone-8 ⇌ FAD + Ubiquinol-8 in the cytosol. succinate dehyrdogenase (EC 1.3.99.1), encoded by ((ECEC1863_RS22135 or ECEC1863_RS02385) and (WP_000775540.1 or ECEC1863_RS22140 or ECEC1863_RS02380)) or ECEC1863_RS0125105 or ECEC1863_RS22145. MetaNetX MNXR84240.

Genes: 1005548.3.5149_13.peg, 1005548.3.569_11.peg, 1005548.3.570_12.peg, ECEC1863_RS00730, ECEC1863_RS17585, ECEC1863_RS22590, ECEC1863_RS22595, ECEC1863_RS22585, 1005548.3.4796_26.peg, 1005548.3.4797_24.peg, 1005548.3.1804_36.peg, 1005548.3.1805_34.peg, 1005548.3.4765_35.peg, 1005548.3.4783_36.peg, 1005548.3.576_37.peg, 1005548.3.1293_7.peg, 1005548.3.4622_41.peg, ECEC1863_RS12395, WP_000758066.1, 1005548.3.3740_38.peg, ECEC1863_RS16815, WP_000433455.1, ECEC1863_RS05295, 1005548.3.561.peg, ECEC1863_RS06620, ECEC1863_RS22135, ECEC1863_RS02385, WP_000775540.1, ECEC1863_RS22140, ECEC1863_RS02380, ECEC1863_RS0125105, ECEC1863_RS22145, 1005548.3.564_29.peg, 1005548.3.565_33.peg, 1005548.3.571_21.peg, 1005548.3.572_20.peg